One subsystem of Path2Models BMID000000142175, a genome-scale metabolic model of Echinicola vietnamensis (strain DSM 17526 / LMG 23754 / KMM 6221): 5 reactions and 4 genes.
The model assigns no subsystems; reactions are grouped by the KEGG pathway of their KEGG reaction, so a group may be only a fragment of its pathway. Arrows are two-way because the pipeline did not curate directions.

1. 4-Nitrophenyl phosphate phosphohydrolase, EC 3.1.3.1, 3.1.3.2, 3.1.3.41
   H2O + 4-nitrophenyl phosphate <=> H(+) + 4-nitrophenolate + phosphate  (intracellular)
   Genes: Echvi_2630
   KEGG R03024

2. Anthranilate,NADH:oxygen oxidoreductase (1,2-hydroxylating, deaminating, decarboxylating), EC 1.14.12.1
   3 H(+) + NADH(2-) + anthranilate + dioxygen <=> CO(2) + NH4(+) + catechol + NAD(+)  (intracellular)
   Genes: Echvi_1136
   KEGG R00823

3. Anthranilate,NADPH:oxygen oxidoreductase (1,2-hydroxylating, deaminating, decarboxylating), EC 1.14.12.1
   3 H(+) + anthranilate + dioxygen + NADPH <=> CO(2) + NH4(+) + catechol + NADP(+)  (intracellular)
   Genes: Echvi_1136
   KEGG R00825

4. Benzoyl phosphate phosphohydrolase, EC 3.6.1.7
   H2O + Benzoyl phosphate <=> 2 H(+) + benzoate + phosphate  (intracellular)
   Genes: Echvi_1607
   KEGG R01421

5. (S)-3-Hydroxybutanoyl-CoA hydro-lyase, EC 4.2.1.-, 4.2.1.116, 4.2.1.17, 4.2.1.55
   H2O + crotonoyl-CoA(4-) <=> (S)-3-hydroxybutanoyl-CoA(4-)  (intracellular)
   Genes: Echvi_4069
   KEGG R03026

Subsystem: Aminobenzoate degradation